One subsystem of Salinibacter ruber DSM 13855 SEED model (ModelSEED/ProjectNotebooks), a genome-scale metabolic model of Salinibacter ruber DSM 13855: 5 reactions and 6 genes.

1. Sedoheptulose-7-phosphate:D-glyceraldehyde-3-phosphate, EC 2.2.1.2
   Glyceraldehyde3-phosphate + Sedoheptulose7-phosphate <=> D-fructose-6-phosphate + D-Erythrose4-phosphate  (cytosol)
   Genes: (peg.1836) or (peg.245) or (peg.72)

2. D-Fructose 6-phosphate:D-glyceraldehyde-3-phosphate glycolaldehyde, EC 2.2.1.1
   D-fructose-6-phosphate + Glyceraldehyde3-phosphate <=> D-Xylulose5-phosphate + D-Erythrose4-phosphate  (cytosol)
   Genes: peg.244

3. D-Ribulose-5-phosphate 3-epimerase, EC 5.1.3.1
   D-Ribulose5-phosphate <=> D-Xylulose5-phosphate  (cytosol)
   Genes: peg.7

4. Sedoheptulose-7-phosphate:D-glyceraldehyde-3-phosphate, EC 2.2.1.1
   Glyceraldehyde3-phosphate + Sedoheptulose7-phosphate <=> ribose-5-phosphate + D-Xylulose5-phosphate  (cytosol)
   Genes: peg.244

5. beta-D-Glucose-6-phosphate:NADP+ 1-oxoreductase, EC 1.1.1.49
   NADP + beta-D-Glucose 6-phosphate <=> NADPH + H+ + 6-phospho-D-glucono-1-5-lactone  (cytosol)
   Genes: peg.70

Subsystem: Pentose phosphate pathway